Transport, periplasmatic in Shigella flexneri K 218 (part 3 of 5)
Subsystem of AGORA2 Shigella flexneri K 218, a genome-scale metabolic model of Shigella flexneri K 218, version 2.01. It holds 1046 reactions.

412. Dihydroxyvoriconazole diffusion extracellular to periplasm
   Dihydroxyvoriconazole [extracellular space] <-> Dihydroxyvoriconazole [periplasm]

413. 2-deoxy-D-ribose diffusion extracellular to periplasm
   2-deoxy-D-ribose [extracellular space] <-> 2-deoxy-D-ribose [periplasm]

414. Deoxyribose transport via ABC system, periplasmatic
   ATP [cytosol] + 2-deoxy-D-ribose [periplasm] + H2O [cytosol] -> ADP [cytosol] + 2-deoxy-D-ribose [cytosol] + H+ [cytosol] + phosphate [cytosol]

415. Deoxyuridine diffusion extracellular to periplasm
   Deoxyuridine [extracellular space] <-> Deoxyuridine [periplasm]

416. deoxyuridine transport in via proton symport, periplasmatic
   Deoxyuridine [periplasm] + H+ [periplasm] -> Deoxyuridine [cytosol] + H+ [cytosol]

417. Dextrorphan O-Glucuronide diffusion extracellular to periplasm
   Dextrorphan O-Glucuronide [extracellular space] <-> Dextrorphan O-Glucuronide [periplasm]

418. Glucuronate transport in via proton symport Dextrorphan O-Glucuronide, periplasmatic
   Dextrorphan O-Glucuronide [periplasm] + H+ [periplasm] -> Dextrorphan O-Glucuronide [cytosol] + H+ [cytosol]

419. beta-glucuronidase reaction product export Dextrorphan, periplasmatic
   Dextrorphan [cytosol] -> Dextrorphan [periplasm]

420. Dextrorphan diffusion extracellular to periplasm
   Dextrorphan [extracellular space] <-> Dextrorphan [periplasm]

421. Efavirenz Glucuronide diffusion extracellular to periplasm
   Efavirenz Glucuronide [extracellular space] <-> Efavirenz Glucuronide [periplasm]

422. Glucuronate transport in via proton symport Efavirenz Glucuronide, periplasmatic
   Efavirenz Glucuronide [periplasm] + H+ [periplasm] -> Efavirenz Glucuronide [cytosol] + H+ [cytosol]

423. beta-glucuronidase reaction product export Efavirenz, periplasmatic
   Efavirenz [cytosol] -> Efavirenz [periplasm]

424. Efavirenz diffusion extracellular to periplasm
   Efavirenz [extracellular space] <-> Efavirenz [periplasm]

425. Eltrombopag Glucuronide (M2) diffusion extracellular to periplasm
   Eltrombopag Glucuronide (M2) [extracellular space] <-> Eltrombopag Glucuronide (M2) [periplasm]

426. Glucuronate transport in via proton symport Eltrombopag Glucuronide (M2), periplasmatic
   Eltrombopag Glucuronide (M2) [periplasm] + H+ [periplasm] -> Eltrombopag Glucuronide (M2) [cytosol] + H+ [cytosol]

427. Eltrombopag M3 (Glucuronide Conjugate) diffusion extracellular to periplasm
   Eltrombopag M3 (Glucuronide Conjugate) [extracellular space] <-> Eltrombopag M3 (Glucuronide Conjugate) [periplasm]

428. Glucuronate transport in via proton symport Eltrombopag M3 (Glucuronide Conjugate), periplasmatic
   Eltrombopag M3 (Glucuronide Conjugate) [periplasm] + H+ [periplasm] -> Eltrombopag M3 (Glucuronide Conjugate) [cytosol] + H+ [cytosol]

429. Eltrombopag M4 (Glucuronide Conjugate) diffusion extracellular to periplasm
   Eltrombopag M4 (Glucuronide Conjugate) [extracellular space] <-> Eltrombopag M4 (Glucuronide Conjugate) [periplasm]

430. Glucuronate transport in via proton symport Eltrombopag M4 (Glucuronide Conjugate), periplasmatic
   Eltrombopag M4 (Glucuronide Conjugate) [periplasm] + H+ [periplasm] -> Eltrombopag M4 (Glucuronide Conjugate) [cytosol] + H+ [cytosol]

431. beta-glucuronidase reaction product export Eltrombopag, periplasmatic
   Eltrombopag [cytosol] -> Eltrombopag [periplasm]

432. Eltrombopag diffusion extracellular to periplasm
   Eltrombopag [extracellular space] <-> Eltrombopag [periplasm]

433. 17beta-estradiol 3-glucosiduronic acid diffusion extracellular to periplasm
   17beta-estradiol 3-glucosiduronic acid [extracellular space] <-> 17beta-estradiol 3-glucosiduronic acid [periplasm]

434. Glucuronate transport in via proton symport estradiol-17-glucuronide, periplasmatic
   17beta-estradiol 3-glucosiduronic acid [periplasm] + H+ [periplasm] -> 17beta-estradiol 3-glucosiduronic acid [cytosol] + H+ [cytosol]

435. beta-glucuronidase reaction product export estradiol, periplasmatic
   Estradiol c [cytosol] -> Estradiol c [periplasm]

436. estradiol diffusion extracellular to periplasm
   Estradiol c [extracellular space] <-> Estradiol c [periplasm]

437. 16-Glucuronide-estriol diffusion extracellular to periplasm
   16-Glucuronide-estriol [extracellular space] <-> 16-Glucuronide-estriol [periplasm]

438. Glucuronate transport in via proton symport estriol-16-glucuronide, periplasmatic
   16-Glucuronide-estriol [periplasm] + H+ [periplasm] -> 16-Glucuronide-estriol [cytosol] + H+ [cytosol]

439. beta-glucuronidase reaction product export estriol, periplasmatic
   Estriol c [cytosol] -> Estriol c [periplasm]

440. estriol diffusion extracellular to periplasm
   Estriol c [extracellular space] <-> Estriol c [periplasm]

441. estrone 3-glucosiduronic acid diffusion extracellular to periplasm
   estrone 3-glucosiduronic acid [extracellular space] <-> estrone 3-glucosiduronic acid [periplasm]

442. Glucuronate transport in via proton symport Estrone-3-glucuronide, periplasmatic
   estrone 3-glucosiduronic acid [periplasm] + H+ [periplasm] -> estrone 3-glucosiduronic acid [cytosol] + H+ [cytosol]

443. estrone diffusion extracellular to periplasm
   Estrone cytosol [extracellular space] <-> Estrone cytosol [periplasm]

444. beta-glucuronidase reaction product export estrone, periplasmatic
   Estrone cytosol [cytosol] -> Estrone cytosol [periplasm]

445. ethanesulfonate diffusion extracellular to periplasm
   ethanesulfonate [extracellular space] <-> ethanesulfonate [periplasm]

446. ethanesulfonate transport via ABC system, periplasmatic
   ATP [cytosol] + ethanesulfonate [periplasm] + H2O [cytosol] -> ADP [cytosol] + ethanesulfonate [cytosol] + H+ [cytosol] + phosphate [cytosol]

447. ethanol diffusion extracellular to periplasm
   Ethanol [extracellular space] <-> Ethanol [periplasm]

448. ethanol reversible transport via proton symport, periplasmatic
   Ethanol [periplasm] + H+ [periplasm] <-> Ethanol [cytosol] + H+ [cytosol]

449. Ezetimibe Glucuronide diffusion extracellular to periplasm
   Ezetimibe Glucuronide [extracellular space] <-> Ezetimibe Glucuronide [periplasm]

450. Glucuronate transport in via proton symport Ezetimibe Glucuronide, periplasmatic
   Ezetimibe Glucuronide [periplasm] + H+ [periplasm] -> Ezetimibe Glucuronide [cytosol] + H+ [cytosol]

451. beta-glucuronidase reaction product export Ezetimibe, periplasmatic
   Ezetimibe [cytosol] -> Ezetimibe [periplasm]

452. Ezetimibe diffusion extracellular to periplasm
   Ezetimibe [extracellular space] <-> Ezetimibe [periplasm]

453. Fe2+ diffusion extracellular to periplasm
   Fe2+ [extracellular space] <-> Fe2+ [periplasm]

454. iron (II) transport via ABC system, periplasmatic
   ATP [cytosol] + Fe2+ [periplasm] + H2O [cytosol] -> ADP [cytosol] + Fe2+ [cytosol] + H+ [cytosol] + phosphate [cytosol]

455. Fe3+ diffusion extracellular to periplasm
   Fe3+ [extracellular space] <-> Fe3+ [periplasm]

456. iron (III) transport via ABC system, periplasmatic, EC 3.6.3.30
   ATP [cytosol] + Fe3+ [periplasm] + H2O [cytosol] -> ADP [cytosol] + Fe3+ [cytosol] + H+ [cytosol] + phosphate [cytosol]

457. iron III transport, periplasmatic
   Fe3+ [periplasm] -> Fe3+ [cytosol]

458. Ferrichrome diffusion extracellular to periplasm
   Ferrichrome [extracellular space] <-> Ferrichrome [periplasm]

459. Ferrichrome transport via ABC module, periplasmatic, EC 3.6.3.34
   ATP [cytosol] + Ferrichrome [periplasm] + H2O [cytosol] -> ADP [cytosol] + Ferrichrome [cytosol] + H+ [cytosol] + phosphate [cytosol]

460. Formate diffusion extracellular to periplasm
   Formate [extracellular space] <-> Formate [periplasm]

461. formate transport in via proton symport, periplasmatic
   Formate [periplasm] + H+ [periplasm] <-> Formate [cytosol] + H+ [cytosol]

462. D-Fructose diffusion extracellular to periplasm
   D-Fructose [extracellular space] <-> D-Fructose [periplasm]

463. D-fructose transport via PEP:Pyr PTS, periplasmatic
   D-Fructose [periplasm] + Phosphoenolpyruvate [cytosol] -> D-Fructose 1-phosphate [cytosol] + Pyruvate [cytosol]

464. L-Fucose 1-phosphate diffusion extracellular to periplasm
   L-Fucose 1-phosphate [extracellular space] <-> L-Fucose 1-phosphate [periplasm]

465. Fucose 1-phosphate transport via phosphate antiport, periplasmatic
   L-Fucose 1-phosphate [periplasm] + 2 phosphate [cytosol] <-> L-Fucose 1-phosphate [cytosol] + 2 phosphate [periplasm]

466. Fumarate diffusion extracellular to periplasm
   Fumarate [extracellular space] <-> Fumarate [periplasm]

467. Fumarate transport via proton symport (2 H), periplasmatic
   Fumarate [periplasm] + 2 H+ [periplasm] -> Fumarate [cytosol] + 2 H+ [cytosol]

468. Fumarate transport via diffusion, periplasmatic
   Fumarate [cytosol] <-> Fumarate [periplasm]

469. fluvstatin-glucuronide diffusion extracellular to periplasm
   fluvstatin-glucuronide [extracellular space] <-> fluvstatin-glucuronide [periplasm]

470. Glucuronate transport in via proton symport fluvstatin-glucuronide, periplasmatic
   fluvstatin-glucuronide [periplasm] + H+ [periplasm] -> fluvstatin-glucuronide [cytosol] + H+ [cytosol]

471. des-isopropyl-dihydro-fluvastatin-tetranor-glucuronide diffusion extracellular to periplasm
   des-isopropyl-dihydro-fluvastatin-tetranor-glucuronide [extracellular space] <-> des-isopropyl-dihydro-fluvastatin-tetranor-glucuronide [periplasm]

472. Glucuronate transport in via proton symport des-isopropyl-dihydro-fluvastatin-tetranor-glucuronide, periplasmatic
   des-isopropyl-dihydro-fluvastatin-tetranor-glucuronide [periplasm] + H+ [periplasm] -> des-isopropyl-dihydro-fluvastatin-tetranor-glucuronide [cytosol] + H+ [cytosol]

473. beta-glucuronidase reaction product export des-isopropyl-dihydro-fluvastatin-tetranor, periplasmatic
   des-isopropyl-dihydro-fluvastatin-tetranor [cytosol] -> des-isopropyl-dihydro-fluvastatin-tetranor [periplasm]

474. des-isopropyl-dihydro-fluvastatin-tetranor diffusion extracellular to periplasm
   des-isopropyl-dihydro-fluvastatin-tetranor [extracellular space] <-> des-isopropyl-dihydro-fluvastatin-tetranor [periplasm]

475. beta-glucuronidase reaction product export fluvastatin, periplasmatic
   fluvastatin [cytosol] -> fluvastatin [periplasm]

476. fluvastatin diffusion extracellular to periplasm
   fluvastatin [extracellular space] <-> fluvastatin [periplasm]

477. D-Glucose 6-phosphate diffusion extracellular to periplasm
   D-Glucose 6-phosphate [extracellular space] <-> D-Glucose 6-phosphate [periplasm]

478. Glucose-6-phosphate transport via phosphate antiport, periplasmatic
   D-Glucose 6-phosphate [periplasm] + 2 phosphate [cytosol] -> D-Glucose 6-phosphate [cytosol] + 2 phosphate [periplasm]

479. D-Galactonate diffusion extracellular to periplasm
   D-Galactonate [extracellular space] <-> D-Galactonate [periplasm]

480. D-galactonate transport via proton symport, reversible, periplasmatic
   D-Galactonate [periplasm] + H+ [periplasm] <-> D-Galactonate [cytosol] + H+ [cytosol]

481. D-Galactarate diffusion extracellular to periplasm
   D-Galactarate [extracellular space] <-> D-Galactarate [periplasm]

482. galactarate transport in via proton symport, periplasmatic
   D-Galactarate [periplasm] + H+ [periplasm] <-> D-Galactarate [cytosol] + H+ [cytosol]

483. galactitol diffusion extracellular to periplasm
   galactitol [extracellular space] <-> galactitol [periplasm]

484. Galactitol transport via PEP:Pyr PTS, periplasmatic
   galactitol [periplasm] + Phosphoenolpyruvate [cytosol] -> Galactitol 1-phosphate [cytosol] + Pyruvate [cytosol]

485. galacturonate transport in via proton symport, periplasmatic
   D-Galacturonate [cytosol] + H+ [cytosol] <-> D-Galacturonate [periplasm] + H+ [periplasm]

486. D-Galacturonate diffusion extracellular to periplasm
   D-Galacturonate [extracellular space] <-> D-Galacturonate [periplasm]

487. D-Galactose diffusion extracellular to periplasm
   D-Galactose [extracellular space] <-> D-Galactose [periplasm]

488. D-galactose transport via ABC system, periplasmatic, EC 3.6.3.17
   ATP [cytosol] + D-Galactose [periplasm] + H2O [cytosol] -> ADP [cytosol] + D-Galactose [cytosol] + H+ [cytosol] + phosphate [cytosol]

489. D-Galactose Transport via Proton Symport, periplasmatic
   D-Galactose [periplasm] + 2 H+ [periplasm] <-> D-Galactose [cytosol] + 2 H+ [cytosol]

490. D-Glucosamine diffusion extracellular to periplasm
   D-Glucosamine [extracellular space] <-> D-Glucosamine [periplasm]

491. D-glucosamine transport via PEP:Pyr PTS, periplasmatic
   D-Glucosamine [periplasm] + Phosphoenolpyruvate [cytosol] -> D-Glucosamine 6-phosphate [cytosol] + Pyruvate [cytosol]

492. gamma-butyrobetaine transport, periplasmatic
   gamma-butyrobetaine [cytosol] -> gamma-butyrobetaine [periplasm]

493. glucuronide-conjugate of 3-methoxy-acetaminophen diffusion extracellular to periplasm
   glucuronide-conjugate of 3-methoxy-acetaminophen [extracellular space] <-> glucuronide-conjugate of 3-methoxy-acetaminophen [periplasm]

494. Glucuronate transport in via proton symport glucuronide-conjugate of 3-methoxy-acetaminophen, periplasmatic
   glucuronide-conjugate of 3-methoxy-acetaminophen [periplasm] + H+ [periplasm] -> glucuronide-conjugate of 3-methoxy-acetaminophen [cytosol] + H+ [cytosol]

495. D-gluconate diffusion extracellular to periplasm
   D-gluconate [extracellular space] <-> D-gluconate [periplasm]

496. D-gluconate transport via proton symport, reversible, periplasmatic
   D-gluconate [periplasm] + H+ [periplasm] <-> D-gluconate [cytosol] + H+ [cytosol]

497. D-glucarate(2-) diffusion extracellular to periplasm
   D-glucarate(2-) [extracellular space] <-> D-glucarate(2-) [periplasm]

498. glucarate transport in via proton symport, periplasmatic
   D-glucarate(2-) [periplasm] + H+ [periplasm] <-> D-glucarate(2-) [cytosol] + H+ [cytosol]

499. D-glucuronate diffusion extracellular to periplasm
   D-glucuronate [extracellular space] <-> D-glucuronate [periplasm]

500. glucuronate transport in via proton symport, periplasmatic
   D-glucuronate [periplasm] + H+ [periplasm] <-> D-glucuronate [cytosol] + H+ [cytosol]

501. D-glucose diffusion extracellular to periplasm
   D-glucose [extracellular space] <-> D-glucose [periplasm]

502. D-glucose transport via PEP:Pyr PTS, periplasmatic
   D-glucose [periplasm] + Phosphoenolpyruvate [cytosol] -> D-Glucose 6-phosphate [cytosol] + Pyruvate [cytosol]

503. L-glutamine diffusion extracellular to periplasm
   L-glutamine [extracellular space] <-> L-glutamine [periplasm]

504. L-glutamine transport via ABC system, periplasmatic, EC 3.6.3.21
   ATP [cytosol] + L-glutamine [periplasm] + H2O [cytosol] -> ADP [cytosol] + L-glutamine [cytosol] + H+ [cytosol] + phosphate [cytosol]

505. Galantamine Glucuronide diffusion extracellular to periplasm
   Galantamine Glucuronide [extracellular space] <-> Galantamine Glucuronide [periplasm]

506. Glucuronate transport in via proton symport Galantamine Glucuronide, periplasmatic
   Galantamine Glucuronide [periplasm] + H+ [periplasm] -> Galantamine Glucuronide [cytosol] + H+ [cytosol]

507. beta-glucuronidase reaction product export Galantamine, periplasmatic
   Galantamine [cytosol] -> Galantamine [periplasm]

508. Galantamine diffusion extracellular to periplasm
   Galantamine [extracellular space] <-> Galantamine [periplasm]

509. L-glutamate diffusion extracellular to periplasm
   L-glutamate [extracellular space] <-> L-glutamate [periplasm]

510. L-glutamate transport via ABC system, periplasmatic, EC 3.6.3.21
   ATP [cytosol] + L-glutamate [periplasm] + H2O [cytosol] -> ADP [cytosol] + L-glutamate [cytosol] + H+ [cytosol] + phosphate [cytosol]

511. L-glutamate transport in via proton symport, periplasmatic
   L-glutamate [periplasm] + H+ [periplasm] -> L-glutamate [cytosol] + H+ [cytosol]

512. Major Facilitator (Mfs) Tcdb:2.A.18.6.3, periplasmatic
   L-glutamate [periplasm] + Sodium [periplasm] -> L-glutamate [cytosol] + Sodium [cytosol]

513. Glycyl-L-asparagine diffusion extracellular to periplasm
   Glycyl-L-asparagine [extracellular space] <-> Glycyl-L-asparagine [periplasm]

514. Glycyl-L-asparagine transport via ABC system, periplasmatic
   ATP [cytosol] + Glycyl-L-asparagine [periplasm] + H2O [cytosol] -> ADP [cytosol] + Glycyl-L-asparagine [cytosol] + H+ [cytosol] + phosphate [cytosol]

515. Glycyl-L-aspartate diffusion extracellular to periplasm
   Glycyl-L-aspartate [extracellular space] <-> Glycyl-L-aspartate [periplasm]

516. Glycyl-L-aspartate transport via ABC system, periplasmatic
   ATP [cytosol] + Glycyl-L-aspartate [periplasm] + H2O [cytosol] -> ADP [cytosol] + Glycyl-L-aspartate [cytosol] + H+ [cytosol] + phosphate [cytosol]

517. glycine betaine diffusion extracellular to periplasm
   glycine betaine [extracellular space] <-> glycine betaine [periplasm]

518. Glycine betaine transport via ABC system, periplasmatic
   ATP [cytosol] + glycine betaine [periplasm] + H2O [cytosol] -> ADP [cytosol] + glycine betaine [cytosol] + H+ [cytosol] + phosphate [cytosol]

519. Glycerol 3-phosphate diffusion extracellular to periplasm
   Glycerol 3-phosphate [extracellular space] <-> Glycerol 3-phosphate [periplasm]

520. sn-Glycerol 3-phosphate transport via ABC system, periplasmatic, EC 3.6.3.20
   ATP [cytosol] + Glycerol 3-phosphate [periplasm] + H2O [cytosol] -> ADP [cytosol] + Glycerol 3-phosphate [cytosol] + H+ [cytosol] + phosphate [cytosol]

521. glycerol-3-phosphate transport in via proton symport irreversible, periplasmatic
   Glycerol 3-phosphate [periplasm] + H+ [periplasm] -> Glycerol 3-phosphate [cytosol] + H+ [cytosol]

522. glycolate diffusion extracellular to periplasm
   glycolate [extracellular space] <-> glycolate [periplasm]

523. glycolate transport via proton symport, reversible, periplasmatic
   glycolate [periplasm] + H+ [periplasm] <-> glycolate [cytosol] + H+ [cytosol]

524. Gly-Cys diffusion extracellular to periplasm
   Gly-Cys [extracellular space] <-> Gly-Cys [periplasm]

525. Gly-Cys ABC transporter, periplasmatic
   ATP [cytosol] + Gly-Cys [periplasm] + H2O [cytosol] -> ADP [cytosol] + Gly-Cys [cytosol] + H+ [cytosol] + phosphate [cytosol]

526. Glycyl-L-glutamine diffusion extracellular to periplasm
   Glycyl-L-glutamine [extracellular space] <-> Glycyl-L-glutamine [periplasm]

527. Glycyl-L-glutamine transport via ABC system, periplasmatic
   ATP [cytosol] + Glycyl-L-glutamine [periplasm] + H2O [cytosol] -> ADP [cytosol] + Glycyl-L-glutamine [cytosol] + H+ [cytosol] + phosphate [cytosol]

528. Glycyl-L-glutamate diffusion extracellular to periplasm
   Glycyl-L-glutamate [extracellular space] <-> Glycyl-L-glutamate [periplasm]

529. Glycyl-L-glutamate transport via ABC system, periplasmatic
   ATP [cytosol] + Glycyl-L-glutamate [periplasm] + H2O [cytosol] -> ADP [cytosol] + Glycyl-L-glutamate [cytosol] + H+ [cytosol] + phosphate [cytosol]

530. Glycylleucine diffusion extracellular to periplasm
   Glycylleucine [extracellular space] <-> Glycylleucine [periplasm]

531. Transport of Glycylleucine by the Apical Pept1 Amino Acid Transporters, periplasmatic
   Glycylleucine [periplasm] + H+ [periplasm] -> Glycylleucine [cytosol] + H+ [cytosol]

532. Glycyl-L-methionine diffusion extracellular to periplasm
   Glycyl-L-methionine [extracellular space] <-> Glycyl-L-methionine [periplasm]

533. Glycyl-L-methionine transport via ABC system, periplasmatic
   ATP [cytosol] + Glycyl-L-methionine [periplasm] + H2O [cytosol] -> ADP [cytosol] + Glycyl-L-methionine [cytosol] + H+ [cytosol] + phosphate [cytosol]

534. Glycylphenylalanine diffusion extracellular to periplasm
   Glycylphenylalanine [extracellular space] <-> Glycylphenylalanine [periplasm]

535. Glycyl-L-phenylalanine transport via ABC system, periplasmatic
   ATP [cytosol] + Glycylphenylalanine [periplasm] + H2O [cytosol] -> ADP [cytosol] + Glycylphenylalanine [cytosol] + H+ [cytosol] + phosphate [cytosol]

536. Glycylproline diffusion extracellular to periplasm
   Glycylproline [extracellular space] <-> Glycylproline [periplasm]

537. Glycyl-L-proline transport via ABC system, periplasmatic
   ATP [cytosol] + Glycylproline [periplasm] + H2O [cytosol] -> ADP [cytosol] + Glycylproline [cytosol] + H+ [cytosol] + phosphate [cytosol]

538. Glycyl-L-tyrosine diffusion extracellular to periplasm
   Glycyl-L-tyrosine [extracellular space] <-> Glycyl-L-tyrosine [periplasm]

539. Glycyl-L-tyrosine transport via ABC system, periplasmatic
   ATP [cytosol] + Glycyl-L-tyrosine [periplasm] + H2O [cytosol] -> ADP [cytosol] + Glycyl-L-tyrosine [cytosol] + H+ [cytosol] + phosphate [cytosol]

540. Glycine diffusion extracellular to periplasm
   Glycine [extracellular space] <-> Glycine [periplasm]

541. Glycine Reversible Transport via Proton Symport, periplasmatic
   Glycine [periplasm] + H+ [periplasm] <-> Glycine [cytosol] + H+ [cytosol]

542. Gemfibrozil 1-O-Beta-Glucuronide diffusion extracellular to periplasm
   Gemfibrozil 1-O-Beta-Glucuronide [extracellular space] <-> Gemfibrozil 1-O-Beta-Glucuronide [periplasm]

543. Glucuronate transport in via proton symport Gemfibrozil 1-O-Beta-Glucuronide, periplasmatic
   Gemfibrozil 1-O-Beta-Glucuronide [periplasm] + H+ [periplasm] -> Gemfibrozil 1-O-Beta-Glucuronide [cytosol] + H+ [cytosol]

544. M3 Glucuronide diffusion extracellular to periplasm
   M3 Glucuronide [extracellular space] <-> M3 Glucuronide [periplasm]

545. Glucuronate transport in via proton symport M3 Glucuronide, periplasmatic
   M3 Glucuronide [periplasm] + H+ [periplasm] -> M3 Glucuronide [cytosol] + H+ [cytosol]

546. beta-glucuronidase reaction product export Gemfibrozil M3 (Benzoic Acid Metabolite), periplasmatic
   Gemfibrozil M3 (Benzoic Acid Metabolite) [cytosol] -> Gemfibrozil M3 (Benzoic Acid Metabolite) [periplasm]

547. Gemfibrozil M3 (Benzoic Acid Metabolite) diffusion extracellular to periplasm
   Gemfibrozil M3 (Benzoic Acid Metabolite) [extracellular space] <-> Gemfibrozil M3 (Benzoic Acid Metabolite) [periplasm]

548. M2 Glucuronide diffusion extracellular to periplasm
   M2 Glucuronide [extracellular space] <-> M2 Glucuronide [periplasm]

549. Glucuronate transport in via proton symport M2 Glucuronide, periplasmatic
   M2 Glucuronide [periplasm] + H+ [periplasm] -> M2 Glucuronide [cytosol] + H+ [cytosol]

550. beta-glucuronidase reaction product export Gemfibrozil M2 (Benzyl Alcohol Metabolite), periplasmatic
   Gemfibrozil M2 (Benzyl Alcohol Metabolite) [cytosol] -> Gemfibrozil M2 (Benzyl Alcohol Metabolite) [periplasm]

551. Gemfibrozil M2 (Benzyl Alcohol Metabolite) diffusion extracellular to periplasm
   Gemfibrozil M2 (Benzyl Alcohol Metabolite) [extracellular space] <-> Gemfibrozil M2 (Benzyl Alcohol Metabolite) [periplasm]

552. M1 Glucuronide diffusion extracellular to periplasm
   M1 Glucuronide [extracellular space] <-> M1 Glucuronide [periplasm]

553. Glucuronate transport in via proton symport M1 Glucuronide, periplasmatic
   M1 Glucuronide [periplasm] + H+ [periplasm] -> M1 Glucuronide [cytosol] + H+ [cytosol]

554. beta-glucuronidase reaction product export Gemfibrozil M1 (4-Ring Hydroxylated Metabolite), periplasmatic
   Gemfibrozil M1 (4-Ring Hydroxylated Metabolite) [cytosol] -> Gemfibrozil M1 (4-Ring Hydroxylated Metabolite) [periplasm]

555. Gemfibrozil M1 (4-Ring Hydroxylated Metabolite) diffusion extracellular to periplasm
   Gemfibrozil M1 (4-Ring Hydroxylated Metabolite) [extracellular space] <-> Gemfibrozil M1 (4-Ring Hydroxylated Metabolite) [periplasm]

556. beta-glucuronidase reaction product export Gemfibrozil, periplasmatic
   Gemfibrozil [cytosol] -> Gemfibrozil [periplasm]

557. Gemfibrozil diffusion extracellular to periplasm
   Gemfibrozil [extracellular space] <-> Gemfibrozil [periplasm]

558. Guanosine diffusion extracellular to periplasm
   Guanosine [extracellular space] <-> Guanosine [periplasm]

559. Guanosine Transport in via Proton Symport Reversible, periplasmatic
   Guanosine [periplasm] + H+ [periplasm] <-> Guanosine [cytosol] + H+ [cytosol]

560. glucuronide-thiomethyl-acetaminophen conjugate diffusion extracellular to periplasm
   glucuronide-thiomethyl-acetaminophen conjugate [extracellular space] <-> glucuronide-thiomethyl-acetaminophen conjugate [periplasm]

561. Glucuronate transport in via proton symport glucuronide-thiomethyl-acetaminophen conjugate, periplasmatic
   glucuronide-thiomethyl-acetaminophen conjugate [periplasm] + H+ [periplasm] -> glucuronide-thiomethyl-acetaminophen conjugate [cytosol] + H+ [cytosol]

562. Water diffusion extracellular to periplasm
   H2O [extracellular space] <-> H2O [periplasm]

563. H2O Transport via Diffusion, periplasmatic
   H2O [periplasm] <-> H2O [cytosol]

564. Hexadecanoate (n-C16:0) diffusion extracellular to periplasm
   Hexadecanoate (n-C16:0) [extracellular space] <-> Hexadecanoate (n-C16:0) [periplasm]

565. Hexadecanoate transport via proton symport, periplasmatic
   H+ [periplasm] + Hexadecanoate (n-C16:0) [periplasm] -> H+ [cytosol] + Hexadecanoate (n-C16:0) [cytosol]

566. hexanesulfonate diffusion extracellular to periplasm
   hexanesulfonate [extracellular space] <-> hexanesulfonate [periplasm]

567. hexanesulfonate transport via ABC system, periplasmatic
   ATP [cytosol] + H2O [cytosol] + hexanesulfonate [periplasm] -> ADP [cytosol] + H+ [cytosol] + hexanesulfonate [cytosol] + phosphate [cytosol]

568. Mercury (Hg+2) ABC transporter, periplasmatic
   ATP [cytosol] + H2O [cytosol] + Hg2+ [cytosol] -> ADP [cytosol] + H+ [cytosol] + Hg2+ [periplasm] + phosphate [cytosol]

569. Hg2+ diffusion extracellular to periplasm
   Hg2+ [extracellular space] <-> Hg2+ [periplasm]

570. L-histidine diffusion extracellular to periplasm
   L-histidine [extracellular space] <-> L-histidine [periplasm]

571. Transport of L-Histidine by Y+ Transporter, periplasmatic
   L-histidine [cytosol] <-> L-histidine [periplasm]

572. L-histidine transport via ABC system, periplasmatic, EC 3.6.3.21
   ATP [cytosol] + H2O [cytosol] + L-histidine [periplasm] -> ADP [cytosol] + H+ [cytosol] + L-histidine [cytosol] + phosphate [cytosol]

573. Hesperetin 3,7-Diglucuronide diffusion extracellular to periplasm
   Hesperetin 3,7-Diglucuronide [extracellular space] <-> Hesperetin 3,7-Diglucuronide [periplasm]

574. Glucuronate transport in via proton symport Hesperetin 3 7-Diglucuronide, periplasmatic
   H+ [periplasm] + Hesperetin 3,7-Diglucuronide [periplasm] -> H+ [cytosol] + Hesperetin 3,7-Diglucuronide [cytosol]

575. Hesperetin 3-O-Glucuronide 7-Sulfate diffusion extracellular to periplasm
   Hesperetin 3-O-Glucuronide 7-Sulfate [extracellular space] <-> Hesperetin 3-O-Glucuronide 7-Sulfate [periplasm]

576. Glucuronate transport in via proton symport Hesperetin 3-O-Glucuronide 7-Sulfate, periplasmatic
   H+ [periplasm] + Hesperetin 3-O-Glucuronide 7-Sulfate [periplasm] -> H+ [cytosol] + Hesperetin 3-O-Glucuronide 7-Sulfate [cytosol]

577. Hesperetin 3-O-Glucuronide (Aglycone Of Hesperidin) diffusion extracellular to periplasm
   Hesperetin 3-O-Glucuronide (Aglycone Of Hesperidin) [extracellular space] <-> Hesperetin 3-O-Glucuronide (Aglycone Of Hesperidin) [periplasm]

578. Glucuronate transport in via proton symport Hesperetin 3-O-Glucuronide (Aglycone Of Hesperidin), periplasmatic
   H+ [periplasm] + Hesperetin 3-O-Glucuronide (Aglycone Of Hesperidin) [periplasm] -> H+ [cytosol] + Hesperetin 3-O-Glucuronide (Aglycone Of Hesperidin) [cytosol]

579. beta-glucuronidase reaction product export Hesperetin 3-O-Glucuronide (Aglycone Of Hesperidin), periplasmatic
   Hesperetin 3-O-Glucuronide (Aglycone Of Hesperidin) [cytosol] -> Hesperetin 3-O-Glucuronide (Aglycone Of Hesperidin) [periplasm]

580. beta-glucuronidase reaction product export Hesperetin 3-O-Sulfate, periplasmatic
   Hesperetin 3-O-Sulfate [cytosol] -> Hesperetin 3-O-Sulfate [periplasm]

581. Hesperetin 3-O-Sulfate diffusion extracellular to periplasm
   Hesperetin 3-O-Sulfate [extracellular space] <-> Hesperetin 3-O-Sulfate [periplasm]

582. Hesperetin 7-O-Glucuronide 3-Sulfate diffusion extracellular to periplasm
   Hesperetin 7-O-Glucuronide 3-Sulfate [extracellular space] <-> Hesperetin 7-O-Glucuronide 3-Sulfate [periplasm]

583. Glucuronate transport in via proton symport Hesperetin 7-O-Glucuronide 3-Sulfate, periplasmatic
   H+ [periplasm] + Hesperetin 7-O-Glucuronide 3-Sulfate [periplasm] -> H+ [cytosol] + Hesperetin 7-O-Glucuronide 3-Sulfate [cytosol]

584. Hesperetin 7-O-Glucuronide (Aglycone Of Hesperidin) diffusion extracellular to periplasm
   Hesperetin 7-O-Glucuronide (Aglycone Of Hesperidin) [extracellular space] <-> Hesperetin 7-O-Glucuronide (Aglycone Of Hesperidin) [periplasm]

585. Glucuronate transport in via proton symport Hesperetin 7-O-Glucuronide (Aglycone Of Hesperidin), periplasmatic
   H+ [periplasm] + Hesperetin 7-O-Glucuronide (Aglycone Of Hesperidin) [periplasm] -> H+ [cytosol] + Hesperetin 7-O-Glucuronide (Aglycone Of Hesperidin) [cytosol]

586. beta-glucuronidase reaction product export Hesperetin 7-O-Glucuronide (Aglycone Of Hesperidin), periplasmatic
   Hesperetin 7-O-Glucuronide (Aglycone Of Hesperidin) [cytosol] -> Hesperetin 7-O-Glucuronide (Aglycone Of Hesperidin) [periplasm]

587. beta-glucuronidase reaction product export Hesperetin 7-O-Sulfate, periplasmatic
   Hesperetin 7-O-Sulfate [cytosol] -> Hesperetin 7-O-Sulfate [periplasm]

588. Hesperetin 7-O-Sulfate diffusion extracellular to periplasm
   Hesperetin 7-O-Sulfate [extracellular space] <-> Hesperetin 7-O-Sulfate [periplasm]

589. beta-glucuronidase reaction product export Hesperetin, periplasmatic
   Hesperetin [cytosol] -> Hesperetin [periplasm]

590. Hesperetin diffusion extracellular to periplasm
   Hesperetin [extracellular space] <-> Hesperetin [periplasm]

591. Hypoxanthine diffusion extracellular to periplasm
   Hypoxanthine [extracellular space] <-> Hypoxanthine [periplasm]

592. Hypoxanthine transport irreversible, periplasmatic
   Hypoxanthine [periplasm] -> Hypoxanthine [cytosol]

593. proton diffusion extracellular to periplasm
   H+ [extracellular space] <-> H+ [periplasm]

594. ibuprofen acyl glucuronide diffusion extracellular to periplasm
   ibuprofen acyl glucuronide [extracellular space] <-> ibuprofen acyl glucuronide [periplasm]

595. Glucuronate transport in via proton symport ibuprofen acyl glucuronide, periplasmatic
   H+ [periplasm] + ibuprofen acyl glucuronide [periplasm] -> H+ [cytosol] + ibuprofen acyl glucuronide [cytosol]

596. beta-glucuronidase reaction product export ibuprofen-S, periplasmatic
   ibuprofen-S [cytosol] -> ibuprofen-S [periplasm]

597. ibuprofen-S diffusion extracellular to periplasm
   ibuprofen-S [extracellular space] <-> ibuprofen-S [periplasm]

598. L-isoleucine diffusion extracellular to periplasm
   L-isoleucine [extracellular space] <-> L-isoleucine [periplasm]

599. L-isoleucine transport via ABC system, periplasmatic
   ATP [cytosol] + H2O [cytosol] + L-isoleucine [periplasm] -> ADP [cytosol] + H+ [cytosol] + L-isoleucine [cytosol] + phosphate [cytosol]

600. L-isoleucine reversible transport via proton symport, periplasmatic
   H+ [periplasm] + L-isoleucine [periplasm] <-> H+ [cytosol] + L-isoleucine [cytosol]

601. Transport of L-Isoleucine  via Sodium Symport, periplasmatic
   L-isoleucine [periplasm] + Sodium [periplasm] -> L-isoleucine [cytosol] + Sodium [cytosol]

602. Indomethacin Glucuronide diffusion extracellular to periplasm
   Indomethacin Glucuronide [extracellular space] <-> Indomethacin Glucuronide [periplasm]

603. Glucuronate transport in via proton symport Indomethacin Glucuronide, periplasmatic
   H+ [periplasm] + Indomethacin Glucuronide [periplasm] -> H+ [cytosol] + Indomethacin Glucuronide [cytosol]

604. beta-glucuronidase reaction product export Indomethacin, periplasmatic
   Indomethacin [cytosol] -> Indomethacin [periplasm]

605. Indomethacin diffusion extracellular to periplasm
   Indomethacin [extracellular space] <-> Indomethacin [periplasm]

606. Indole diffusion extracellular to periplasm
   Indole [extracellular space] <-> Indole [periplasm]

607. Indole transport via proton symport, reversible, periplasmatic
   H+ [periplasm] + Indole [periplasm] <-> H+ [cytosol] + Indole [cytosol]

608. Inosine diffusion extracellular to periplasm
   Inosine [extracellular space] <-> Inosine [periplasm]

609. Inosine Transport in via Proton Symport, Reversible, periplasmatic
   H+ [periplasm] + Inosine [periplasm] <-> H+ [cytosol] + Inosine [cytosol]

610. Indanyl Glucuronide M1 diffusion extracellular to periplasm
   Indanyl Glucuronide M1 [extracellular space] <-> Indanyl Glucuronide M1 [periplasm]

611. Glucuronate transport in via proton symport Indanyl Glucuronide M1, periplasmatic
   H+ [periplasm] + Indanyl Glucuronide M1 [periplasm] -> H+ [cytosol] + Indanyl Glucuronide M1 [cytosol]

612. beta-glucuronidase reaction product export Indinavir, periplasmatic
   Indinavir [cytosol] -> Indinavir [periplasm]

613. Indinavir diffusion extracellular to periplasm
   Indinavir [extracellular space] <-> Indinavir [periplasm]

614. Isethionic acid diffusion extracellular to periplasm
   Isethionic acid [extracellular space] <-> Isethionic acid [periplasm]

615. isethionate transport via ABC system, periplasmatic
   ATP [cytosol] + H2O [cytosol] + Isethionic acid [periplasm] -> ADP [cytosol] + H+ [cytosol] + Isethionic acid [cytosol] + phosphate [cytosol]

616. Isosorbide 5-Mononitrate 2-Beta-D-Glucuronide diffusion extracellular to periplasm
   Isosorbide 5-Mononitrate 2-Beta-D-Glucuronide [extracellular space] <-> Isosorbide 5-Mononitrate 2-Beta-D-Glucuronide [periplasm]

617. Glucuronate transport in via proton symport Isosorbide 5-Mononitrate 2-Beta-D-Glucuronide, periplasmatic
   H+ [periplasm] + Isosorbide 5-Mononitrate 2-Beta-D-Glucuronide [periplasm] -> H+ [cytosol] + Isosorbide 5-Mononitrate 2-Beta-D-Glucuronide [cytosol]

618. beta-glucuronidase reaction product export Isosorbide 5-Mononitrate, periplasmatic
   Isosorbide 5-Mononitrate [cytosol] -> Isosorbide 5-Mononitrate [periplasm]

619. Isosorbide 5-Mononitrate  diffusion extracellular to periplasm
   Isosorbide 5-Mononitrate [extracellular space] <-> Isosorbide 5-Mononitrate [periplasm]

620. Ketoprofen Glucuronide diffusion extracellular to periplasm
   Ketoprofen Glucuronide [extracellular space] <-> Ketoprofen Glucuronide [periplasm]

621. Glucuronate transport in via proton symport Ketoprofen Glucuronide, periplasmatic
   H+ [periplasm] + Ketoprofen Glucuronide [periplasm] -> H+ [cytosol] + Ketoprofen Glucuronide [cytosol]

622. beta-glucuronidase reaction product export Ketoprofen (2-(3-Benzoylphenyl)Propionic Acid), periplasmatic
   Ketoprofen (2-(3-Benzoylphenyl)Propionic Acid) [cytosol] -> Ketoprofen (2-(3-Benzoylphenyl)Propionic Acid) [periplasm]

623. Ketoprofen (2-(3-Benzoylphenyl)Propionic Acid) diffusion extracellular to periplasm
   Ketoprofen (2-(3-Benzoylphenyl)Propionic Acid) [extracellular space] <-> Ketoprofen (2-(3-Benzoylphenyl)Propionic Acid) [periplasm]